Protein export - Streptococcus suis SC070731 (serotype 2)
KEGG pathway ssus03060
Organism: Streptococcus suis SC070731 (serotype 2) (Prokaryotes > Bacteria > Bacilli > Streptococcus)
Derived from the reference map by orthology, which does not show that the pathway is active here.
Class: Genetic Information Processing > Folding, sorting and degradation

[Genes]
  NJAUSS_0100: preprotein translocase subunit SecY [K03076]
  NJAUSS_1829: preprotein translocase subunit SecE [K03073]
  NJAUSS_1295: preprotein translocase subunit SecG [K03075]
  NJAUSS_1810: hypothetical protein [K03210]
  NJAUSS_1124: hypothetical protein [K03210]
  NJAUSS_1585: preprotein translocase subunit YidC [K03217]
  NJAUSS_1859: Membrane protein insertase YidC [K03217]
  NJAUSS_1673: preprotein translocase subunit SecA [K03070; EC 7.4.2.8]
  NJAUSS_0901: Signal recognition particle GTPase [K03106; EC 3.6.5.4]
  NJAUSS_1100: Signal recognition particle GTPase [K03110]
  NJAUSS_0225: Signal peptidase I [K03100; EC 3.4.21.89]
  NJAUSS_0470: Signal peptidase I [K03100; EC 3.4.21.89]
  NJAUSS_0516: Signal peptidase I [K03100; EC 3.4.21.89]
  NJAUSS_0445: signal peptidase IB [K03100; EC 3.4.21.89]
  NJAUSS_0828: prolipoprotein signal peptidase [K03101; EC 3.4.23.36]
